One subsystem of Model Exported from COBRA Toolbox (emilpaulitz/PCM), a genome-scale metabolic model of an organism or community that the file does not name: 3 reactions.

1. (S)-allantoin amidohydrolase
   H2O, water + (S)-Allantoin -> Allantoate  (chloroplast)
   Note: Evidence and GPR from Uniprot or BRENDA

2. allantoate amidinohydrolase (decarboxylating)
   H2O, water + H+, proton + Allantoate -> (S)-Ureidoglycine + CO2, carbon dioxide + Ammonia  (chloroplast)
   Note: Evidence and GPR from Uniprot or BRENDA

3. ureidoglycine aminohydrolase;
   H2O, water + H+, proton + (S)-Ureidoglycine -> (S)-Ureidoglycolate + Ammonia  (chloroplast)
   Note: Evidence and GPR from Uniprot or BRENDA

Subsystem: MetaCyc:allantoin degradation to ureidoglycolate II (ammonia producing)